Pathway: Sulfur cycle - Nocardioides panacis
KEGG pathway nps01320
Organism: Nocardioides panacis (Prokaryotes > Bacteria > Actinomycetota > Nocardioides)
Genes are placed on KEGG's reference pathway by orthology. The organism may not use every step.
Class: Pathway map

Assimilatory sulfate reduction, sulfate => H2S (module M00176, partly present):
Step 1: Sulfate => Adenylyl sulfate. ATP + Sulfate <=> Diphosphate + Adenylyl sulfate (R00529, EC 2.7.7.4). Catalysed by sulfate adenylyltransferase subunit 1: KRR39_22630; sulfate adenylyltransferase subunit 2: KRR39_22635; sulfate adenylyltransferase: cysC (KRR39_22680).
Step 2: Adenylyl sulfate => 3'-Phosphoadenylyl sulfate. Reaction R00509. No gene is listed for this step.
Step 3: 3'-Phosphoadenylyl sulfate => Sulfite. Thioredoxin + 3'-Phosphoadenylyl sulfate <=> Thioredoxin disulfide + Sulfite + Adenosine 3',5'-bisphosphate (R02021, EC 1.8.4.8). Catalysed by phosphoadenosine phosphosulfate reductase: KRR39_06090.
Step 4: Sulfite => Hydrogen sulfide. Hydrogen sulfide + 6 Oxidized ferredoxin + 3 H2O <=> Sulfite + 6 Reduced ferredoxin + 6 H+ (R00859, EC 1.8.7.1). Catalysed by sulfite reductase (ferredoxin): KRR39_06100.
